Fatty acid metabolism - Streptomyces sp. 71268
KEGG pathway strz01212
Organism: Streptomyces sp. 71268 (Prokaryotes > Bacteria > Actinomycetota > Streptomyces)
The steps and any description are KEGG's general ones. This genome's genes are matched to them by orthology.
Only part of this genome's gene assignments is listed here.
Class: Pathway map

## beta-Oxidation (module M00087, complete in this genome)
1) Palmitoyl-CoA => trans-Hexadec-2-enoyl-CoA. Palmitoyl-CoA + FAD <=> trans-Hexadec-2-enoyl-CoA + FADH2 (R01279, EC 1.3.3.6). Catalysed by acyl-CoA oxidase: OYE22_09315.
2) trans-Hexadec-2-enoyl-CoA <=> (S)-3-Hydroxyhexadecanoyl-CoA. (S)-3-Hydroxyhexadecanoyl-CoA <=> trans-Hexadec-2-enoyl-CoA + H2O (R04738, EC 4.2.1.17). Catalysed by enoyl-CoA hydratase: OYE22_08490, OYE22_31195; 3-hydroxyacyl-CoA dehydrogenase / enoyl-CoA hydratase / 3-hydroxybutyryl-CoA epimerase: OYE22_29300.
3) (S)-3-Hydroxyhexadecanoyl-CoA <=> 3-Oxopalmitoyl-CoA. (S)-3-Hydroxyhexadecanoyl-CoA + NAD+ <=> 3-Oxopalmitoyl-CoA + NADH + H+ (R04737, EC 1.1.1.35). Catalysed by 3-hydroxyacyl-CoA dehydrogenase / enoyl-CoA hydratase / 3-hydroxybutyryl-CoA epimerase: OYE22_29300.
4) 3-Oxopalmitoyl-CoA <=> Tetradecanoyl-CoA + Acetyl-CoA. Reaction R03991.
5) Tetradecanoyl-CoA => trans-Tetradec-2-enoyl-CoA. Tetradecanoyl-CoA + FAD <=> trans-Tetradec-2-enoyl-CoA + FADH2 (R03990, EC 1.3.3.6). Catalysed by acyl-CoA oxidase: OYE22_09315.
6) trans-Tetradec-2-enoyl-CoA <=> (S)-3-Hydroxytetradecanoyl-CoA. (S)-3-Hydroxytetradecanoyl-CoA <=> trans-Tetradec-2-enoyl-CoA + H2O (R04740, EC 4.2.1.17). Catalysed by enoyl-CoA hydratase: OYE22_08490, OYE22_31195; 3-hydroxyacyl-CoA dehydrogenase / enoyl-CoA hydratase / 3-hydroxybutyryl-CoA epimerase: OYE22_29300.
7) (S)-3-Hydroxytetradecanoyl-CoA <=> 3-Oxotetradecanoyl-CoA. (S)-3-Hydroxytetradecanoyl-CoA + NAD+ <=> 3-Oxotetradecanoyl-CoA + NADH (R04739, EC 1.1.1.35). Catalysed by 3-hydroxyacyl-CoA dehydrogenase / enoyl-CoA hydratase / 3-hydroxybutyryl-CoA epimerase: OYE22_29300.
8) 3-Oxotetradecanoyl-CoA <=> Lauroyl-CoA + Acetyl-CoA. Reaction R03858.
9) Lauroyl-CoA => 2-trans-Dodecenoyl-CoA. Lauroyl-CoA + FAD <=> 2-trans-Dodecenoyl-CoA + FADH2 (R03857, EC 1.3.3.6). Catalysed by acyl-CoA oxidase: OYE22_09315.
10) 2-trans-Dodecenoyl-CoA <=> (S)-3-Hydroxydodecanoyl-CoA. (S)-3-Hydroxydodecanoyl-CoA <=> 2-trans-Dodecenoyl-CoA + H2O (R04170, EC 4.2.1.17). Catalysed by enoyl-CoA hydratase: OYE22_08490, OYE22_31195; 3-hydroxyacyl-CoA dehydrogenase / enoyl-CoA hydratase / 3-hydroxybutyryl-CoA epimerase: OYE22_29300.
11) (S)-3-Hydroxydodecanoyl-CoA <=> 3-Oxododecanoyl-CoA. (S)-3-Hydroxydodecanoyl-CoA + NAD+ <=> 3-Oxododecanoyl-CoA + NADH + H+ (R04741, EC 1.1.1.35). Catalysed by 3-hydroxyacyl-CoA dehydrogenase / enoyl-CoA hydratase / 3-hydroxybutyryl-CoA epimerase: OYE22_29300.
12) 3-Oxododecanoyl-CoA <=> Decanoyl-CoA + Acetyl-CoA. Reaction R04742.
13) Decanoyl-CoA => trans-Dec-2-enoyl-CoA. Decanoyl-CoA + FAD <=> trans-Dec-2-enoyl-CoA + FADH2 (R04754, EC 1.3.3.6). Catalysed by acyl-CoA oxidase: OYE22_09315.
14) trans-Dec-2-enoyl-CoA <=> (S)-Hydroxydecanoyl-CoA. (S)-Hydroxydecanoyl-CoA <=> trans-Dec-2-enoyl-CoA + H2O (R04744, EC 4.2.1.17). Catalysed by enoyl-CoA hydratase: OYE22_08490, OYE22_31195; 3-hydroxyacyl-CoA dehydrogenase / enoyl-CoA hydratase / 3-hydroxybutyryl-CoA epimerase: OYE22_29300.
15) (S)-Hydroxydecanoyl-CoA <=> 3-Oxodecanoyl-CoA. Reaction R04743.
16) 3-Oxodecanoyl-CoA <=> Octanoyl-CoA + Acetyl-CoA. Reaction R03778.
17) Octanoyl-CoA => trans-Oct-2-enoyl-CoA. Octanoyl-CoA + FAD <=> trans-Oct-2-enoyl-CoA + FADH2 (R03777, EC 1.3.3.6). Catalysed by acyl-CoA oxidase: OYE22_09315.
18) trans-Oct-2-enoyl-CoA <=> (S)-3-Hydroxyoctanoyl-CoA. (S)-3-Hydroxyoctanoyl-CoA <=> trans-Oct-2-enoyl-CoA + H2O (R04746, EC 4.2.1.17). Catalysed by enoyl-CoA hydratase: OYE22_08490, OYE22_31195; 3-hydroxyacyl-CoA dehydrogenase / enoyl-CoA hydratase / 3-hydroxybutyryl-CoA epimerase: OYE22_29300.
19) (S)-3-Hydroxyoctanoyl-CoA <=> 3-Oxooctanoyl-CoA. (S)-3-Hydroxyoctanoyl-CoA + NAD+ <=> 3-Oxooctanoyl-CoA + NADH + H+ (R04745, EC 1.1.1.35). Catalysed by 3-hydroxyacyl-CoA dehydrogenase / enoyl-CoA hydratase / 3-hydroxybutyryl-CoA epimerase: OYE22_29300.
20) 3-Oxooctanoyl-CoA <=> Hexanoyl-CoA + Acetyl-CoA. Reaction R04747.
21) Hexanoyl-CoA => trans-Hex-2-enoyl-CoA. Hexanoyl-CoA + FAD <=> trans-Hex-2-enoyl-CoA + FADH2 (R04751, EC 1.3.3.6). Catalysed by acyl-CoA oxidase: OYE22_09315.
22) trans-Hex-2-enoyl-CoA <=> (S)-Hydroxyhexanoyl-CoA. (S)-Hydroxyhexanoyl-CoA <=> trans-Hex-2-enoyl-CoA + H2O (R04749, EC 4.2.1.17). Catalysed by enoyl-CoA hydratase: OYE22_08490, OYE22_31195; 3-hydroxyacyl-CoA dehydrogenase / enoyl-CoA hydratase / 3-hydroxybutyryl-CoA epimerase: OYE22_29300.
23) (S)-Hydroxyhexanoyl-CoA <=> 3-Oxohexanoyl-CoA. (S)-Hydroxyhexanoyl-CoA + NAD+ <=> 3-Oxohexanoyl-CoA + NADH + H+ (R04748, EC 1.1.1.35). Catalysed by 3-hydroxyacyl-CoA dehydrogenase / enoyl-CoA hydratase / 3-hydroxybutyryl-CoA epimerase: OYE22_29300.
24) 3-Oxohexanoyl-CoA <=> Butanoyl-CoA + Acetyl-CoA. Acetyl-CoA + Butanoyl-CoA <=> CoA + 3-Oxohexanoyl-CoA (R01177, EC 2.3.1.9). Catalysed by acetyl-CoA C-acetyltransferase: OYE22_08795, OYE22_21180, OYE22_25150, OYE22_29295.
25) Butanoyl-CoA <=> Crotonoyl-CoA. Butanoyl-CoA + FAD <=> FADH2 + Crotonoyl-CoA (R01175, EC 1.3.3.6). Catalysed by acyl-CoA oxidase: OYE22_09315.
26) Crotonoyl-CoA <=> (S)-3-Hydroxybutanoyl-CoA. (S)-3-Hydroxybutanoyl-CoA <=> Crotonoyl-CoA + H2O (R03026, EC 4.2.1.17). Catalysed by enoyl-CoA hydratase: OYE22_08490, OYE22_31195; 3-hydroxyacyl-CoA dehydrogenase / enoyl-CoA hydratase / 3-hydroxybutyryl-CoA epimerase: OYE22_29300.
27) (S)-3-Hydroxybutanoyl-CoA <=> Acetoacetyl-CoA. (S)-3-Hydroxybutanoyl-CoA + NAD+ <=> Acetoacetyl-CoA + NADH + H+ (R01975, EC 1.1.1.35). Catalysed by 3-hydroxyacyl-CoA dehydrogenase / enoyl-CoA hydratase / 3-hydroxybutyryl-CoA epimerase: OYE22_29300.
28) Acetoacetyl-CoA <=> Acetyl-CoA. 2 Acetyl-CoA <=> CoA + Acetoacetyl-CoA (R00238, EC 2.3.1.9). Catalysed by acetyl-CoA C-acetyltransferase: OYE22_08795, OYE22_21180, OYE22_25150, OYE22_29295.

## Further reactions
  Acetyl-[acyl-carrier protein] + Malonyl-[acyl-carrier protein] => Acetoacetyl-[acp]. Acetyl-[acyl-carrier protein] + Malonyl-[acyl-carrier protein] <=> Acetoacetyl-[acp] + CO2 + Acyl-carrier protein (R04355, EC 2.3.1.179). Catalysed by 3-oxoacyl-[acyl-carrier-protein] synthase II: OYE22_23030.
  Acetoacetyl-[acp] => (3R)-3-Hydroxybutanoyl-[acyl-carrier protein]. (3R)-3-Hydroxybutanoyl-[acyl-carrier protein] + NADP+ <=> Acetoacetyl-[acp] + NADPH + H+ (R04533, EC 1.1.1.100). Catalysed by 3-oxoacyl-[acyl-carrier protein] reductase: fabG (OYE22_22540), OYE22_27395, fabG (OYE22_27475).
  (3R)-3-Hydroxybutanoyl-[acyl-carrier protein] => But-2-enoyl-[acyl-carrier protein]. (3R)-3-Hydroxybutanoyl-[acyl-carrier protein] <=> But-2-enoyl-[acyl-carrier protein] + H2O (R04428, EC 4.2.1.59). Catalysed by 3-hydroxyacyl-[acyl-carrier-protein] dehydratase: OYE22_17865.
  Butyryl-[acp] + Malonyl-[acyl-carrier protein] => 3-Oxohexanoyl-[acp]. Butyryl-[acp] + Malonyl-[acyl-carrier protein] <=> 3-Oxohexanoyl-[acp] + CO2 + Acyl-carrier protein (R04952, EC 2.3.1.179). Catalysed by 3-oxoacyl-[acyl-carrier-protein] synthase II: OYE22_23030.
  3-Oxohexanoyl-[acp] => (3R)-3-Hydroxyhexanoyl-[acyl-carrier protein]. (3R)-3-Hydroxyhexanoyl-[acyl-carrier protein] + NADP+ <=> 3-Oxohexanoyl-[acp] + NADPH + H+ (R04953, EC 1.1.1.100). Catalysed by 3-oxoacyl-[acyl-carrier protein] reductase: fabG, OYE22_27395.
  (3R)-3-Hydroxyhexanoyl-[acyl-carrier protein] => trans-Hex-2-enoyl-[acp]. (3R)-3-Hydroxyhexanoyl-[acyl-carrier protein] <=> trans-Hex-2-enoyl-[acp] + H2O (R04954, EC 4.2.1.59). Catalysed by 3-hydroxyacyl-[acyl-carrier-protein] dehydratase: OYE22_17865.
  Hexanoyl-[acp] + Malonyl-[acyl-carrier protein] => 3-Oxooctanoyl-[acp]. Hexanoyl-[acp] + Malonyl-[acyl-carrier protein] <=> 3-Oxooctanoyl-[acp] + CO2 + Acyl-carrier protein (R04957, EC 2.3.1.179). Catalysed by 3-oxoacyl-[acyl-carrier-protein] synthase II: OYE22_23030.
  3-Oxooctanoyl-[acp] => (3R)-3-Hydroxyoctanoyl-[acyl-carrier protein]. (3R)-3-Hydroxyoctanoyl-[acyl-carrier protein] + NADP+ <=> 3-Oxooctanoyl-[acp] + NADPH + H+ (R04536, EC 1.1.1.100). Catalysed by 3-oxoacyl-[acyl-carrier protein] reductase: fabG, OYE22_27395.
  (3R)-3-Hydroxyoctanoyl-[acyl-carrier protein] => trans-Oct-2-enoyl-[acp]. (3R)-3-Hydroxyoctanoyl-[acyl-carrier protein] <=> trans-Oct-2-enoyl-[acp] + H2O (R04537, EC 4.2.1.59). Catalysed by 3-hydroxyacyl-[acyl-carrier-protein] dehydratase: OYE22_17865.
  Octanoyl-[acp] + Malonyl-[acyl-carrier protein] => 3-Oxodecanoyl-[acp]. Octanoyl-[acp] + Malonyl-[acyl-carrier protein] <=> 3-Oxodecanoyl-[acp] + CO2 + Acyl-carrier protein (R04960, EC 2.3.1.179). Catalysed by 3-oxoacyl-[acyl-carrier-protein] synthase II: OYE22_23030.
  3-Oxodecanoyl-[acp] => (3R)-3-Hydroxydecanoyl-[acyl-carrier protein]. (3R)-3-Hydroxydecanoyl-[acyl-carrier protein] + NADP+ <=> 3-Oxodecanoyl-[acp] + NADPH (R04534, EC 1.1.1.100). Catalysed by 3-oxoacyl-[acyl-carrier protein] reductase: fabG, OYE22_27395.
  (3R)-3-Hydroxydecanoyl-[acyl-carrier protein] => trans-Dec-2-enoyl-[acp]. (3R)-3-Hydroxydecanoyl-[acyl-carrier protein] <=> trans-Dec-2-enoyl-[acp] + H2O (R04535, EC 4.2.1.59). Catalysed by 3-hydroxyacyl-[acyl-carrier-protein] dehydratase: OYE22_17865.
  Decanoyl-[acp] + Malonyl-[acyl-carrier protein] => 3-Oxododecanoyl-[acp]. Decanoyl-[acp] + Malonyl-[acyl-carrier protein] <=> 3-Oxododecanoyl-[acp] + CO2 + Acyl-carrier protein (R04963, EC 2.3.1.179). Catalysed by 3-oxoacyl-[acyl-carrier-protein] synthase II: OYE22_23030.
  3-Oxododecanoyl-[acp] => (3R)-3-Hydroxydodecanoyl-[acyl-carrier protein]. (3R)-3-Hydroxydodecanoyl-[acyl-carrier protein] + NADP+ <=> 3-Oxododecanoyl-[acp] + NADPH + H+ (R04964, EC 1.1.1.100). Catalysed by 3-oxoacyl-[acyl-carrier protein] reductase: fabG, OYE22_27395.
  (3R)-3-Hydroxydodecanoyl-[acyl-carrier protein] => trans-Dodec-2-enoyl-[acp]. (3R)-3-Hydroxydodecanoyl-[acyl-carrier protein] <=> trans-Dodec-2-enoyl-[acp] + H2O (R04965, EC 4.2.1.59). Catalysed by 3-hydroxyacyl-[acyl-carrier-protein] dehydratase: OYE22_17865.
  Dodecanoyl-[acyl-carrier protein] + Malonyl-[acyl-carrier protein] => 3-Oxotetradecanoyl-[acp]. Dodecanoyl-[acyl-carrier protein] + Malonyl-[acyl-carrier protein] <=> 3-Oxotetradecanoyl-[acp] + CO2 + Acyl-carrier protein (R04726, EC 2.3.1.179). Catalysed by 3-oxoacyl-[acyl-carrier-protein] synthase II: OYE22_23030.
  3-Oxotetradecanoyl-[acp] => (3R)-3-Hydroxytetradecanoyl-[acyl-carrier protein]. (3R)-3-Hydroxytetradecanoyl-[acyl-carrier protein] + NADP+ <=> 3-Oxotetradecanoyl-[acp] + NADPH + H+ (R04566, EC 1.1.1.100). Catalysed by 3-oxoacyl-[acyl-carrier protein] reductase: fabG, OYE22_27395.
  (3R)-3-Hydroxytetradecanoyl-[acyl-carrier protein] => trans-Tetradec-2-enoyl-[acp]. (3R)-3-Hydroxytetradecanoyl-[acyl-carrier protein] <=> trans-Tetradec-2-enoyl-[acp] + H2O (R04568, EC 4.2.1.59). Catalysed by 3-hydroxyacyl-[acyl-carrier-protein] dehydratase: OYE22_17865.
  Tetradecanoyl-[acp] + Malonyl-[acyl-carrier protein] => 3-Oxohexadecanoyl-[acp]. Tetradecanoyl-[acp] + Malonyl-[acyl-carrier protein] <=> 3-Oxohexadecanoyl-[acp] + CO2 + Acyl-carrier protein (R04968, EC 2.3.1.179). Catalysed by 3-oxoacyl-[acyl-carrier-protein] synthase II: OYE22_23030.
  3-Oxohexadecanoyl-[acp] => (3R)-3-Hydroxypalmitoyl-[acyl-carrier protein]. (3R)-3-Hydroxypalmitoyl-[acyl-carrier protein] + NADP+ <=> 3-Oxohexadecanoyl-[acp] + NADPH + H+ (R04543, EC 1.1.1.100). Catalysed by 3-oxoacyl-[acyl-carrier protein] reductase: fabG, OYE22_27395.
  (3R)-3-Hydroxypalmitoyl-[acyl-carrier protein] => trans-Hexadec-2-enoyl-[acp]. (3R)-3-Hydroxypalmitoyl-[acyl-carrier protein] <=> trans-Hexadec-2-enoyl-[acp] + H2O (R04544, EC 4.2.1.59). Catalysed by 3-hydroxyacyl-[acyl-carrier-protein] dehydratase: OYE22_17865.
  (6Z,9Z,12Z,15Z,18Z,21Z)-Tetracosahexaenoyl-CoA => (2E,6Z,9Z,12Z,15Z,18Z,21Z)-Tetracosaheptaenoyl-CoA. (6Z,9Z,12Z,15Z,18Z,21Z)-Tetracosahexaenoyl-CoA + Oxygen <=> (2E,6Z,9Z,12Z,15Z,18Z,21Z)-Tetracosaheptaenoyl-CoA + Hydrogen peroxide (R07934, EC 1.3.3.6). Catalysed by acyl-CoA oxidase: OYE22_09315.
  (6Z,9Z,12Z,15Z,18Z)-Tetracosapentaenoyl-CoA => (2E,6Z,9Z,12Z,15Z,18Z)-Tetracosahexaenoyl-CoA. (6Z,9Z,12Z,15Z,18Z)-Tetracosapentaenoyl-CoA + Oxygen <=> (2E,6Z,9Z,12Z,15Z,18Z)-Tetracosahexaenoyl-CoA + Hydrogen peroxide (R07950, EC 1.3.3.6). Catalysed by acyl-CoA oxidase: OYE22_09315.
  Acetyl-CoA => Malonyl-CoA. ATP + Acetyl-CoA + HCO3- <=> ADP + Orthophosphate + Malonyl-CoA (R00742, EC 6.4.1.2). Catalysed by acetyl-CoA/propionyl-CoA/long-chain acyl-CoA carboxylase, biotin carboxylase, biotin carboxyl carrier protein: OYE22_17960, OYE22_20890.
  Malonyl-CoA => Malonyl-[acyl-carrier protein]. Malonyl-CoA + Acyl-carrier protein <=> CoA + Malonyl-[acyl-carrier protein] (R01626, EC 2.3.1.39). Catalysed by [acyl-carrier-protein] S-malonyltransferase: OYE22_24820.
  Hexadecanoic acid => Palmitoyl-CoA. ATP + Hexadecanoic acid + CoA <=> AMP + Palmitoyl-CoA + Diphosphate (R01280, EC 6.2.1.3). Catalysed by long-chain-fatty-acid---CoA ligase: OYE22_00965, OYE22_05000, OYE22_05460, OYE22_13510, OYE22_24055, OYE22_25750, OYE22_26155, OYE22_28460.
  Hexadecanoyl-[acp] => 3-Oxostearoyl-[acp]. Hexadecanoyl-[acp] + Malonyl-[acyl-carrier protein] <=> 3-Oxostearoyl-[acp] + Acyl-carrier protein + CO2 (R07762, EC 2.3.1.179). Catalysed by 3-oxoacyl-[acyl-carrier-protein] synthase II: OYE22_23030.
  3-Oxostearoyl-[acp] => (3R)-3-Hydroxyoctadecanoyl-[acyl-carrier protein]. 3-Oxostearoyl-[acp] + NADPH + H+ <=> (3R)-3-Hydroxyoctadecanoyl-[acyl-carrier protein] + NADP+ (R07763, EC 1.1.1.100). Catalysed by 3-oxoacyl-[acyl-carrier protein] reductase: fabG, OYE22_27395.
  (3R)-3-Hydroxyoctadecanoyl-[acyl-carrier protein] => (2E)-Octadecenoyl-[acp]. (3R)-3-Hydroxyoctadecanoyl-[acyl-carrier protein] <=> (2E)-Octadecenoyl-[acp] + H2O (R07764, EC 2.3.1.-, 4.2.1.-). Catalysed by 3-hydroxyacyl-[acyl-carrier-protein] dehydratase: OYE22_17865.

## Modules complete in this genome
  beta-Oxidation, acyl-CoA synthesis (M00086)
  beta-Oxidation (M00087)
